Pathway: Quorum sensing - Ochrobactrum sp. EEELCW01
KEGG pathway ocl02024
Organism: Ochrobactrum sp. EEELCW01 (Prokaryotes > Bacteria > Alphaproteobacteria > Ochrobactrum)
Projected from a reference pathway through KEGG orthologs, so not all of it need apply to this organism.
Only part of this genome's gene assignments is listed here.
Class: Cellular Processes > Cellular community - prokaryotes

## Genes
* GTN27_06290: 3-deoxy-7-phosphoheptulonate synthase class II [K01626; EC 2.5.1.54]
* GTN27_01625: long-chain-fatty-acid--CoA ligase [K01897; EC 6.2.1.3]
* GTN27_16770: branched-chain amino acid ABC transporter permease [K01997]
* GTN27_00200: ABC transporter substrate-binding protein [K01999]
* GTN27_12925: ABC transporter substrate-binding protein [K01999]
* GTN27_15330: ATP-binding cassette domain-containing protein [K02031]
* GTN27_22000: nickel ABC transporter ATP-binding protein NikE [K02031]
* GTN27_16405: ABC transporter substrate-binding protein [K02035]
* GTN27_16720: ABC transporter substrate-binding protein [K02035]
* GTN27_21520: ABC transporter substrate-binding protein [K02035]
* potA (GTN27_14105): polyamine ABC transporter ATP-binding protein [K02052]
* potA (GTN27_16845): polyamine ABC transporter ATP-binding protein [K02052]
* GTN27_17485: ABC transporter permease subunit [K02053]
* secA (GTN27_11210): preprotein translocase subunit SecA [K03070; EC 7.4.2.8]
* secB (GTN27_11985): preprotein translocase subunit SecB [K03071]
* secE (GTN27_07050): preprotein translocase subunit SecE [K03073]
* secG (GTN27_06510): preprotein translocase subunit SecG [K03075]
* secY (GTN27_06880): preprotein translocase subunit SecY [K03076]
* ftsY (GTN27_11690): fused signal recognition particle receptor [K03110]
* yajC (GTN27_05260): preprotein translocase subunit YajC [K03210]
* yidC (GTN27_09540): YidC/Oxa1 family membrane protein insertase [K03217]
* hfq (GTN27_05690): host factor-I protein [K03666]
* ribD (GTN27_04040): bifunctional diaminohydroxyphosphoribosylaminopyrimidine deaminase/5-amino-6-(5-phosphoribosylamino)uracil reductase RibD [K11752; EC 3.5.4.26, 1.1.1.193]
